Lactobacillus plantarum strain RI-123 (Tjmoutinho/Lactobacillus): Thiamine metabolism
Organism: Lactiplantibacillus plantarum
8 reactions and 7 genes.
The model file names no subsystems; reactions are grouped by the subsystem or pathway that their identifiers have in BiGG, VMH, KEGG or MetaCyc, so a group may be only a fragment of its pathway.

1. ATP:thiamine diphosphotransferase (rxn00440_c), EC 2.7.6.2
   ATP + Thiamin ⇌ AMP + TPP + H+  (cytosol)
   Genes: 1590_._368_._peg_._340

2. ATP:thiamin-phosphate phosphotransferase (rxn00438_c), EC 2.7.4.16
   ATP + H+ + Thiamine phosphate ⇌ ADP + TPP  (cytosol)
   Genes: 1590_._368_._peg_._439

3. Thiamin hydrolase (rxn01537_c), EC 3.5.99.2
   H2O + Thiamin → H+ + Toxopyrimidine + 4-Methyl-5--2-hydroxyethyl-thiazole  (cytosol)
   Genes: 1590_._368_._peg_._1315

4. ATP:4-amino-5-hydroxymethyl-2-methylpyrimidine 5-phosphotransferase (rxn02484_c), EC 2.7.1.49
   ATP + Toxopyrimidine ⇌ ADP + H+ + 4-Amino-5-phosphomethyl-2-methylpyrimidine  (cytosol)
   Genes: 1590_._368_._peg_._2848

5. ATP:4-amino-2-methyl-5-phosphomethylpyrimidine phosphotransferase (rxn03108_c), EC 2.7.4.7
   ATP + H+ + 4-Amino-5-phosphomethyl-2-methylpyrimidine ⇌ ADP + 4-Amino-2-methyl-5-diphosphomethylpyrimidine  (cytosol)
   Genes: 1590_._368_._peg_._2848

6. 2-methyl-4-amino-5-hydroxymethylpyrimidine-diphosphate:4-methyl-5-(2-phosphoethyl)-thiazole 2-methyl-4-aminopyridine-5-methenyltransferase (rxn02305_c), EC 2.5.1.3
   4-Methyl-5--2-phosphoethyl-thiazole + 4-Amino-2-methyl-5-diphosphomethylpyrimidine ⇌ PPi + Thiamine phosphate  (cytosol)
   Genes: 1590_._368_._peg_._2849

7. ATP:4-methyl-5-(2-hydroxyethyl)-thiazole 2-phosphotransferase (rxn03075_c), EC 2.7.1.50
   ATP + 4-Methyl-5--2-hydroxyethyl-thiazole ⇌ ADP + H+ + 4-Methyl-5--2-phosphoethyl-thiazole  (cytosol)
   Genes: 1590_._368_._peg_._2847

8. 1-Deoxy-D-xylulose-5-phosphate pyruvate-lyase (carboxylating) (rxn03909_c), EC 2.2.1.7
   Pyruvate + H+ + Glyceraldehyde3-phosphate → CO2 + 1-deoxy-D-xylulose5-phosphate  (cytosol)
   Genes: 1590_._368_._peg_._2220